One subsystem of miBC2022_Pumilibacter_muris_CLA_AA_M08-draft (thh32/MiMiC2), a genome-scale metabolic model of an organism or community that the file does not name: 7 reactions and 3 genes.

1. L-Aspartate:2-oxoglutarate aminotransferase, EC 2.6.1.1
   2-Oxoglutarate + L-Aspartate <-> L-Glutamate + Oxaloacetate  (cytosol)
   Genes: NODE_2_length_407529_cov_358.911617_253705_252524 or NODE_3_length_264418_cov_367.729160_204916_205986

2. L-Phenylalanine:2-oxoglutarate aminotransferase, EC 2.6.1.1, 2.6.1.57, 2.6.1.27
   2-Oxoglutarate + L-Phenylalanine <-> L-Glutamate + Phenylpyruvate  (cytosol)
   Genes: NODE_2_length_407529_cov_358.911617_253705_252524 or NODE_2_length_407529_cov_358.911617_192367_191366 or NODE_3_length_264418_cov_367.729160_204916_205986

3. L-Tyrosine:2-oxoglutarate aminotransferase, EC 2.6.1.1
   2-Oxoglutarate + L-Tyrosine <-> L-Glutamate + p-hydroxyphenylpyruvate  (cytosol)
   Genes: NODE_2_length_407529_cov_358.911617_253705_252524 or NODE_2_length_407529_cov_358.911617_192367_191366 or NODE_3_length_264418_cov_367.729160_204916_205986

4. L-Cysteine:2-oxoglutarate aminotransferase, EC 2.6.1.1
   2-Oxoglutarate + L-Cysteine <-> L-Glutamate + Mercaptopyruvate  (cytosol)
   Genes: NODE_2_length_407529_cov_358.911617_253705_252524 or NODE_3_length_264418_cov_367.729160_204916_205986

5. L-Cysteate:2-oxoglutarate aminotransferase, EC 2.6.1.1
   2-Oxoglutarate + L-Cysteate <-> L-Glutamate + 3-Sulfopyruvate  (cytosol)
   Genes: NODE_2_length_407529_cov_358.911617_253705_252524 or NODE_3_length_264418_cov_367.729160_204916_205986

6. 3-Sulfino-L-alanine:2-oxoglutarate aminotransferase, EC 2.6.1.1
   2-Oxoglutarate + 3-Sulfinoalanine <-> L-Glutamate + 3-Sulfinopyruvate  (cytosol)
   Genes: NODE_2_length_407529_cov_358.911617_253705_252524 or NODE_3_length_264418_cov_367.729160_204916_205986

7. L-erythro-4-Hydroxyglutamate:2-oxoglutarate aminotransferase, EC 2.6.1.1
   2-Oxoglutarate + (2S,4R)-2-amino-4-hydroxypentanedioate <-> L-Glutamate + (2R)-2-hydroxy-4-oxopentanedioate  (cytosol)
   Genes: NODE_2_length_407529_cov_358.911617_253705_252524 or NODE_3_length_264418_cov_367.729160_204916_205986

Genes: NODE_2_length_407529_cov_358.911617_253705_252524, NODE_3_length_264418_cov_367.729160_204916_205986, NODE_2_length_407529_cov_358.911617_192367_191366

Subsystem: L-aspartate degradation II